AGORA2 Clostridium perfringens E str JGS1987: Lysine metabolism
Organism: Clostridium perfringens E str JGS1987
11 reactions and 14 genes.

1. Lysine biosynthesis AAA pathway 2/AcetylCoA to Lysine
   N2-Acetyl-L-aminoadipyl-delta-phosphate + NADPH => N2-Acetyl-L-aminoadipate semialdehyde + NADP+ + phosphate  (cytosol)
   Genes: WP_003451663.1 or AC3_RS18685

2. Acetyl-L,L-diaminopimelate aminotransferase, EC 2.6.1.-
   2-Oxoglutarate + N6-Acetyl-LL-2,6-diaminoheptanedioate <=> N Acetyl L 2 amino 6 oxopimelate + L-glutamate  (cytosol)
   Genes: AC3_RS01545 or AC3_RS18700

3. N2-(D-1-carboxylethyl)-L-lysine:NADP+ oxidoreductase (L-lysine-forming)
   H2O + Lysopine + NADP+ <=> H+ + L-lysine + NADPH + Pyruvate  (cytosol)
   Genes: WP_003466334.1 or AC3_RS17765

4. lysine decarboxylase, EC 4.1.1.18
   H+ + L-lysine => 1,5-Diaminopentane + CO2  (cytosol)
   Genes: AC3_RS00060 or WP_003461164.1

5. dihydrodipicolinate synthase, EC 4.3.3.7
   L-Aspartate 4-semialdehyde + Pyruvate => 2,3-Dihydrodipicolinate + 2 H2O + H+  (cytosol)

6. dihydrodipicolinate reductase (NADPH), EC 1.3.1.26
   2,3-Dihydrodipicolinate + H+ + NADPH => NADP+ + 2,3,4,5-Tetrahydrodipicolinate  (cytosol)

7. N-acetyl-L,L-diaminopimelate deacetylase irreversible
   H2O + N6-Acetyl-LL-2,6-diaminoheptanedioate => LL-2,6-Diaminoheptanedioate + Acetate  (cytosol)
   Genes: AC3_RS05650

8. diaminopimelate epimerase, EC 5.1.1.7
   LL-2,6-Diaminoheptanedioate <=> meso-2,6-Diaminoheptanedioate  (cytosol)
   Genes: AC3_RS08900 or WP_003451097.1

9. diaminopimelate decarboxylase, EC 4.1.1.20
   meso-2,6-Diaminoheptanedioate + H+ => CO2 + L-lysine  (cytosol)
   Genes: lysA [WP_003460208.1] or AC3_RS11905

10. L-2-Amino-6-oxopimelate conversion to 2,3,4,5-Tetrahydrodipicolinate (spontaneous)
   L-2-Amino-6-oxopimelate => H2O + H+ + 2,3,4,5-Tetrahydrodipicolinate  (cytosol)

11. rxn01421
   2-oxoadipate(2-) + NAD+ + Ammonium <=> 2-aminomuconate(2-) + H2O + H+ + NADH  (cytosol)
   Genes: WP_003465755.1

Genes: WP_003451663.1, AC3_RS18685, AC3_RS01545, AC3_RS18700, WP_003466334.1, AC3_RS17765, AC3_RS05650, lysA, AC3_RS11905, AC3_RS08900, WP_003451097.1, AC3_RS00060, WP_003461164.1, WP_003465755.1